One subsystem of Robinsoniella_peoriensis_WT_SEED_model (LuisSoares/MMinte), a genome-scale metabolic model of Robinsoniella peoriensis: 5 reactions and 4 genes.
The model file names no subsystems; reactions are grouped by the subsystem or pathway that their identifiers have in BiGG, VMH, KEGG or MetaCyc, so a group may be only a fragment of its pathway.

1. rxn07622, EC 3.7.1.-
   H2O + Dihydrophloroglucinol <=> H+ + 3-Hydroxy-5-oxohexanoate  (cytosol_0)
   Genes: fig|180332.3.peg.4311

2. rxn03721, EC 3.1.8.1
   H2O + DNTP <=> H+ + PNP + DETP  (cytosol_0)
   Genes: fig|180332.3.peg.283

3. rxn03837, EC 3.1.8.1
   H2O + Paraoxon <=> H+ + PNP + Diethylphosphoric acid  (cytosol_0)
   Genes: fig|180332.3.peg.283

4. 4-Nitrophenyl phosphate phosphohydrolase, EC 3.1.3.1, 3.1.3.2, 3.1.3.41
   H2O + 4-Nitrophenyl phosphate => Phosphate + PNP  (cytosol_0)
   Genes: fig|180332.3.peg.917

5. 4 hydroxybenzoate carboxy lyase phenol forming, EC 4.1.1.61
   H+ + 4-Hydroxybenzoate <=> CO2 + Phenol  (cytosol_0)
   Genes: fig|180332.3.peg.3423

Genes: fig|180332.3.peg.4311, fig|180332.3.peg.283, fig|180332.3.peg.917, fig|180332.3.peg.3423

Subsystem: Aminobenzoate degradation